tarmodel2 (hongzhonglu/AlphaGEM): Thiamine metabolism
Organism: an organism or community that the file does not name
16 reactions and 9 genes.

- 2 H2O + TDP -> H+ + 2 phosphate + thiamine in the extracellular space. thiamin diphosphatase (EC 3.1.3.2), encoded by Q5AMR2 or A0A1D8PS71 or Q59UY6. MetaNetX ID curated (PR #220)
- H2O + TMP -> phosphate + thiamine in the extracellular space. thiamin phosphatase (EC 3.1.3.2), encoded by Q5AMR2 or A0A1D8PS71 or Q59UY6.
- 5'-phosphoribosyl-5-aminoimidazole -> 4-amino-5-hydroxymethyl-2-methylpyrimidine + glycolaldehyde + H+ + phosphate in the cytosol. 4-amino-5-hydroxymethyl-2-methylpyrimidine synthetase, encoded by Q5A3Y5. model.S(601,2491) curated (PR #222)
- 4-amino-5-hydroxymethyl-2-methylpyrimidine + ATP -> 4-amino-2-methyl-5-phosphomethylpyrimidine + ADP + H+ in the cytosol. hydroxymethylpyrimidine kinase (ATP) (EC 2.7.1.49, 2.7.4.7), encoded by A0A1D8PH02.
- 4-amino-2-methyl-5-phosphomethylpyrimidine + ATP -> 4-amino-2-methyl-5-diphosphomethylpyrimidine + ADP in the cytosol. phosphomethylpyrimidine kinase (EC 2.7.1.49, 2.7.4.7), encoded by A0A1D8PH02. PMID 10383756.
- 4-amino-2-methyl-5-diphosphomethylpyrimidine + 4-methyl-5-(2-phosphonooxyethyl)thiazole + H+ -> diphosphate + TMP in the cytosol. thiamine-phosphate diphosphorylase (EC 2.5.1.3, 2.7.1.50), encoded by Q5AEJ1.
- H2O + TMP -> phosphate + thiamine in the cytosol. thiamin phosphatase, encoded by Q5AMR2 or A0A1D8PS71 or Q59UY6.
- ATP + thiamine -> AMP + H+ + TDP in the cytosol. thiamine diphosphokinase (EC 2.7.6.2), encoded by A0A1D8PNT8.
- ATP + TDP -> ADP + thiamine(1+) triphosphate(4-) in the cytosol. thiamine-diphosphate kinase (EC 2.7.6.2), encoded by A0A1D8PNT8.
- H2O + thiamine -> 4-amino-5-hydroxymethyl-2-methylpyrimidine + 5-(2-hydroxyethyl)-4-methylthiazole + H+ in the cytosol. thiaminase, no gene assigned.
- 5-(2-hydroxyethyl)-4-methylthiazole + ATP -> 4-methyl-5-(2-phosphonooxyethyl)thiazole + ADP + H+ in the cytosol. hydroxyethylthiazole kinase (EC 2.5.1.3, 2.7.1.50), encoded by Q5AEJ1.
- ATP + TMP -> ADP + TDP in the cytosol. thiamine-phosphate kinase, no gene assigned.
- H+ + L-cysteine + L-glycine + O-acetyl-L-homoserine + ribose-5-phosphate -> 4-methyl-5-(2-phosphonooxyethyl)thiazole + acetate + ammonium + CO2 + gamma-aminobutyrate + 3 H2O + pyruvate in the cytosol. thiazole phosphate synthesis (ribose 5-phosphate), no gene assigned.
- D-xylulose 5-phosphate + H+ + L-cysteine + L-glycine + O-acetyl-L-homoserine -> 4-methyl-5-(2-phosphonooxyethyl)thiazole + acetate + ammonium + CO2 + gamma-aminobutyrate + 3 H2O + pyruvate in the cytosol. thiazole phosphate synthesis (xylulose 5-phosphate), no gene assigned.
- (sulfur carrier)-H + L-cysteine <-> L-alanine + (sulfur carrier)-SH in the mitochondrion. L-cysteine:sulfur-acceptor sulfurtransferase (EC 2.8.1.7), encoded by P87185. added after new annotation (PR #142)
- L-glycine + NAD + Sulfur donor <-> 3 H2O + nicotinamide + ADP-5-ethyl-4-methylthiazole-2-carboxylate in the cytosol. Thiamine thiazole synthase (Thiazole biosynthetic enzyme), encoded by Q5ANB7. added after new annotation (PR #142) | MetaNetX ID curated (PR #220)

Genes: Q5AEJ1, A0A1D8PH02, Q5AMR2, A0A1D8PS71, Q59UY6, A0A1D8PNT8, Q5A3Y5, P87185, Q5ANB7